Carbon fixation pathways in prokaryotes in Chlorobium phaeobacteroides (strain BS1)
Subsystem of Path2Models BMID000000141762, a genome-scale metabolic model of Chlorobium phaeobacteroides (strain BS1). It holds 27 reactions and 54 genes.
The model assigns no subsystems; reactions are grouped by the KEGG pathway of their KEGG reaction, so a group may be only a fragment of its pathway. Arrows are two-way because the pipeline did not curate directions.

- ADP + phosphate + succinyl-CoA(5-) ⇌ CoA + succinate(2-) + ATP in the intracellular. Succinate:CoA ligase (ADP-forming) (EC 6.2.1.4, 6.2.1.5), encoded by Cphamn1_0437 or Cphamn1_0667.
- H(+) + succinate(2-) + FAD ⇌ H(+) + FADH2 + fumarate(2-) in the intracellular. Succinate:(acceptor) oxidoreductase (EC 1.3.5.1, 1.3.99.1), encoded by Cphamn1_0284 or Cphamn1_0285 or Cphamn1_1699 or Cphamn1_2514 or Cphamn1_2515 or Cphamn1_2516.
- H2O + fumarate(2-) ⇌ (S)-malate in the intracellular. (S)-malate hydro-lyase (fumarate-forming) (EC 4.2.1.2), encoded by Cphamn1_1189 or MetaCyc_GHME_1224_MONOMER.
- H(+) + NADH(2-) + oxaloacetate ⇌ NAD(+) + (S)-malate in the intracellular. (S)-malate:NAD+ oxidoreductase (EC 1.1.1.299, 1.1.1.37, 1.1.1.38), encoded by Cphamn1_0832 or MetaCyc_GHME_1078_MONOMER.
- succinyl-CoA(5-) + (S)-malate ⇌ (S)-malyl-CoA + succinate(2-) in the intracellular. succinyl-CoA:malate CoA-transferase (EC 2.8.3.-), encoded by Cphamn1_0437 or Cphamn1_0667.
- H(+) + NADH(2-) + (6R)-5,10-methylenetetrahydrofolate ⇌ 5-methyltetrahydrofolate(2-) + NAD(+) in the intracellular. 5-methyltetrahydrofolate:NAD+ oxidoreductase (EC 1.5.1.20), encoded by Cphamn1_0977 or MetaCyc_GHME_1004_MONOMER.
- H2O + cis-aconitate(3-) ⇌ isocitrate(3-) in the intracellular. isocitrate hydro-lyase (cis-aconitate-forming) (EC 4.2.1.3), encoded by Cphamn1_1817 or Cphamn1_2466.
- CO(2) + 2-oxoglutarate + NADPH ⇌ NADP(+) + isocitrate(3-) in the intracellular. Isocitrate:NADP+ oxidoreductase (decarboxylating) (EC 1.1.1.42), encoded by Cphamn1_0799.
- (6R)-5,10-methylenetetrahydrofolate + NADP(+) ⇌ (6R)-5,10-methenyltetrahydrofolate + NADPH in the intracellular. 5,10-methylenetetrahydrofolate:NADP+ oxidoreductase (EC 1.5.1.5), encoded by Cphamn1_1442 or MetaCyc_GHME_1479_MONOMER.
- H2O + (6R)-5,10-methenyltetrahydrofolate ⇌ H(+) + 10-formyltetrahydrofolate(2-) in the intracellular. 5,10-Methenyltetrahydrofolate 5-hydrolase (decyclizing) (EC 3.5.4.9, 6.3.4.3), encoded by Cphamn1_1442 or MetaCyc_GHME_1479_MONOMER.
- ATP + formate + (6S)-5,6,7,8-tetrahydrofolate ⇌ 10-formyltetrahydrofolate(2-) + ADP + phosphate in the intracellular. Formate:tetrahydrofolate ligase (ADP-forming) (EC 3.5.4.9, 6.3.4.3), encoded by Cphamn1_1877 or Cphamn1_1878 or Cphamn1_2557 or MetaCyc_GHME_1479_MONOMER.
- formate + NADP(+) ⇌ CO(2) + NADPH in the intracellular. formate:NADP+ oxidoreductase (EC 1.2.1.2, 1.2.1.43), encoded by Cphamn1_0473.
- 2 H(+) + CO(2) + 2 reduced ferredoxin + succinyl-CoA(5-) ⇌ CoA + 2 oxidized ferredoxin + 2-oxoglutarate in the intracellular. 2-oxoglutarate:ferredoxin oxidoreductase (decarboxylating) (EC 1.2.7.3), encoded by Cphamn1_0326 or Cphamn1_0327 or Cphamn1_1033 or Cphamn1_1034 or Cphamn1_1045.
- H(+) + CO(2) + reduced ferredoxin + acetyl-CoA(4-) ⇌ CoA + oxidized ferredoxin + pyruvate in the intracellular. pyruvate:ferredoxin 2-oxidoreductase (CoA-acetylating) (EC 1.2.7.-, 1.2.7.1), encoded by Cphamn1_0589 or Cphamn1_1045 or MetaCyc_GHME_1063_MONOMER.
- pyruvate + ATP + bicarbonate ⇌ H(+) + oxaloacetate + ADP + phosphate in the intracellular. Pyruvate:carbon-dioxide ligase (ADP-forming) (EC 6.4.1.1), encoded by Cphamn1_1200 or Cphamn1_1199 or Cphamn1_1201.
- CoA + citrate + ATP ⇌ acetyl-CoA(4-) + oxaloacetate + ADP + phosphate in the intracellular. acetyl-CoA:oxaloacetate C-acetyltransferase [(pro-S)-carboxymethyl-forming, ADP-phosphorylating] (EC 2.3.3.8, 4.1.3.6), encoded by Cphamn1_1350 or Cphamn1_1351 or Cphamn1_2068 or Cphamn1_1411 or MetaCyc_GHME_1388_MONOMER.
- diphosphate(3-) + AMP + acetyl-CoA(4-) ⇌ CoA + acetate + ATP in the intracellular. Acetate:CoA ligase (AMP-forming) (EC 6.2.1.1), encoded by Cphamn1_0550 or MetaCyc_GHME_572_MONOMER.
- acetyl phosphate(2-) + ADP ⇌ acetate + ATP in the intracellular. ATP:acetate phosphotransferase (EC 2.7.2.1, 2.7.2.15), encoded by MetaCyc_GHME_2612_MONOMER.
- H(+) + malonyl-CoA(5-) + ADP + phosphate ⇌ acetyl-CoA(4-) + ATP + bicarbonate in the intracellular. Acetyl-CoA:carbon-dioxide ligase (ADP-forming) (EC 6.4.1.2), encoded by Cphamn1_0321 or Cphamn1_0322 or Cphamn1_0325 or Cphamn1_2039.
- CoA + acetyl phosphate(2-) ⇌ acetyl-CoA(4-) + phosphate in the intracellular. acetyl-CoA:phosphate acetyltransferase (EC 2.3.1.8), no gene assigned.
- H(+) + oxaloacetate + phosphate ⇌ CO(2) + H2O + phosphoenolpyruvate in the intracellular. phosphate:oxaloacetate carboxy-lyase (adding phosphate;phosphoenolpyruvate-forming) (EC 4.1.1.31), encoded by Cphamn1_0577 or Cphamn1_0033.
- pyruvate + ATP + phosphate ⇌ H(+) + diphosphate(3-) + AMP + phosphoenolpyruvate in the intracellular. ATP:pyruvate,phosphate phosphotransferase (EC 2.7.9.1), encoded by Cphamn1_0523 or MetaCyc_GHME_545_MONOMER.
- H2O + pyruvate + ATP ⇌ 2 H(+) + AMP + phosphoenolpyruvate + phosphate in the intracellular. ATP:pyruvate,water phosphotransferase (EC 2.7.9.2), no gene assigned.
- H2O + cis-aconitate(3-) ⇌ citrate in the intracellular. citrate hydro-lyase (cis-aconitate-forming) (EC 4.2.1.3, 4.2.1.4), encoded by Cphamn1_1817 or Cphamn1_2466 or MetaCyc_GHME_1866_MONOMER or MetaCyc_GHME_2519_MONOMER.
- succinyl-CoA(5-) ⇌ (R)-methylmalonyl-CoA(5-) in the intracellular. (R)-Methylmalonyl-CoA CoA-carbonylmutase (EC 5.4.99.2), encoded by Cphamn1_1173.
- (R)-methylmalonyl-CoA(5-) ⇌ (S)-methylmalonyl-CoA(5-) in the intracellular. Methylmalonyl-CoA epimerase (EC 5.1.99.1), encoded by Cphamn1_1175.
- H2O + crotonoyl-CoA(4-) ⇌ (S)-3-hydroxybutanoyl-CoA(4-) in the intracellular. (S)-3-Hydroxybutanoyl-CoA hydro-lyase (EC 4.2.1.-, 4.2.1.116, 4.2.1.17, 4.2.1.55), encoded by MetaCyc_GHME_2163_MONOMER.

Genes: Cphamn1_0550, MetaCyc_GHME_572_MONOMER, Cphamn1_0326, Cphamn1_0327, Cphamn1_1033, Cphamn1_1034, Cphamn1_1045, Cphamn1_0437, Cphamn1_0667, Cphamn1_1350, Cphamn1_1351, Cphamn1_2068, Cphamn1_1411, MetaCyc_GHME_1388_MONOMER, Cphamn1_1189, MetaCyc_GHME_1224_MONOMER, Cphamn1_1817, Cphamn1_2466, MetaCyc_GHME_1866_MONOMER, MetaCyc_GHME_2519_MONOMER, Cphamn1_0832, MetaCyc_GHME_1078_MONOMER, Cphamn1_1200, Cphamn1_1199, Cphamn1_1201, Cphamn1_1173, Cphamn1_1175, Cphamn1_0799, Cphamn1_0577, Cphamn1_0033, Cphamn1_0523, MetaCyc_GHME_545_MONOMER, Cphamn1_0321, Cphamn1_0322, Cphamn1_0325, Cphamn1_2039, Cphamn1_0284, Cphamn1_0285, Cphamn1_1699, Cphamn1_2514, Cphamn1_2515, Cphamn1_2516, Cphamn1_0977, MetaCyc_GHME_1004_MONOMER, Cphamn1_1442, MetaCyc_GHME_1479_MONOMER, Cphamn1_0589, MetaCyc_GHME_1063_MONOMER, Cphamn1_1877, Cphamn1_1878, Cphamn1_2557, Cphamn1_0473, MetaCyc_GHME_2163_MONOMER, MetaCyc_GHME_2612_MONOMER